Transport, extracellular in an organism or community that the file does not name (part 2 of 2)
Subsystem of Aliivibrio_sp_A24_bc68_testmultiplegenomes (TheMEMOLab/SalmonMicrobialGenomeAtlas_SMGA), a genome-scale metabolic model of an organism or community that the file does not name. It holds 133 reactions and 184 genes.

69. mannotriose transport via ABC transporter
   ATP [cytosol] + H2O [cytosol] + mannotriose (beta-1,4) [extracellular space] => ADP [cytosol] + H+ [cytosol] + mannotriose (beta-1,4) [cytosol] + phosphate [cytosol]

70. D-mannose transport via PEP:Pyr PTS
   D-Mannose [extracellular space] + Phosphoenolpyruvate [cytosol] => D-Mannose 6-phosphate [cytosol] + Pyruvate [cytosol]
   Genes: Aliivibrio_sp._A24_bc68__testmultiplegenomes.RAST.CDS.712 or Aliivibrio_sp._A24_bc68__testmultiplegenomes.RAST.CDS.2940 or Aliivibrio_sp._A24_bc68__testmultiplegenomes.RAST.CDS.2940 or Aliivibrio_sp._A24_bc68__testmultiplegenomes.RAST.CDS.2940

71. Melibiose transport in via symport, reversible
   H+ [extracellular space] + Melibiose [extracellular space] <=> H+ [cytosol] + Melibiose [cytosol]
   Genes: Aliivibrio_sp._A24_bc68__testmultiplegenomes.RAST.CDS.2904

72. D-methionine transport via ABC system
   ATP [cytosol] + H2O [cytosol] + D-Methionine [extracellular space] => ADP [cytosol] + H+ [cytosol] + D-Methionine [cytosol] + phosphate [cytosol]
   Genes: Aliivibrio_sp._A24_bc68__testmultiplegenomes.RAST.CDS.2168 and Aliivibrio_sp._A24_bc68__testmultiplegenomes.RAST.CDS.2169

73. L-methionine S-oxide transport via ABC system
   ATP [cytosol] + H2O [cytosol] + L-Methionine Sulfoxide [extracellular space] => ADP [cytosol] + H+ [cytosol] + L-Methionine Sulfoxide [cytosol] + phosphate [cytosol]
   Genes: Aliivibrio_sp._A24_bc68__testmultiplegenomes.RAST.CDS.2168 and Aliivibrio_sp._A24_bc68__testmultiplegenomes.RAST.CDS.2169

74. L-methionine R-oxide transport via ABC system
   ATP [cytosol] + H2O [cytosol] + L-methionine-R-sulfoxide [extracellular space] => ADP [cytosol] + H+ [cytosol] + L-methionine-R-sulfoxide [cytosol] + phosphate [cytosol]
   Genes: Aliivibrio_sp._A24_bc68__testmultiplegenomes.RAST.CDS.2168 and Aliivibrio_sp._A24_bc68__testmultiplegenomes.RAST.CDS.2169

75. L-methionine transport via ABC system
   ATP [cytosol] + H2O [cytosol] + L-methionine [extracellular space] => ADP [cytosol] + H+ [cytosol] + L-methionine [cytosol] + phosphate [cytosol]
   Genes: (Aliivibrio_sp._A24_bc68__testmultiplegenomes.RAST.CDS.2169 and Aliivibrio_sp._A24_bc68__testmultiplegenomes.RAST.CDS.2168) or Aliivibrio_sp._A24_bc68__testmultiplegenomes.RAST.CDS.2167

76. magnesium transport via ABC system, EC 3.6.3.2
   ATP [cytosol] + H2O [cytosol] + magnesium [extracellular space] => ADP [cytosol] + H+ [cytosol] + magnesium [cytosol] + phosphate [cytosol]

77. mannitol transport via PEP:Pyr PTS
   D-Mannitol [extracellular space] + Phosphoenolpyruvate [cytosol] => D-Mannitol 1-phosphate [cytosol] + Pyruvate [cytosol]
   Genes: Aliivibrio_sp._A24_bc68__testmultiplegenomes.RAST.CDS.712

78. manganese transport in via proton symport
   H+ [extracellular space] + Mn2+ [extracellular space] => H+ [cytosol] + Mn2+ [cytosol]

79. Nicotinic acid transport by proton symport reversible
   H+ [cytosol] + Nicotinate [cytosol] <=> H+ [extracellular space] + Nicotinate [extracellular space]

80. Sodium Proton Antiporter (H:Na Is 1:1)
   H+ [extracellular space] + Sodium [cytosol] <=> H+ [cytosol] + Sodium [extracellular space]
   Genes: Aliivibrio_sp._A24_bc68__testmultiplegenomes.RAST.CDS.1338 or Aliivibrio_sp._A24_bc68__testmultiplegenomes.RAST.CDS.689 or Aliivibrio_sp._A24_bc68__testmultiplegenomes.RAST.CDS.3697 or Aliivibrio_sp._A24_bc68__testmultiplegenomes.RAST.CDS.3697 or Aliivibrio_sp._A24_bc68__testmultiplegenomes.RAST.CDS.30 or (Aliivibrio_sp._A24_bc68__testmultiplegenomes.RAST.CDS.3390 and Aliivibrio_sp._A24_bc68__testmultiplegenomes.RAST.CDS.1508) or Aliivibrio_sp._A24_bc68__testmultiplegenomes.RAST.CDS.3390 or Aliivibrio_sp._A24_bc68__testmultiplegenomes.RAST.CDS.254 or Aliivibrio_sp._A24_bc68__testmultiplegenomes.RAST.CDS.1948 or Aliivibrio_sp._A24_bc68__testmultiplegenomes.RAST.CDS.787 or Aliivibrio_sp._A24_bc68__testmultiplegenomes.RAST.CDS.785 or Aliivibrio_sp._A24_bc68__testmultiplegenomes.RAST.CDS.788 or Aliivibrio_sp._A24_bc68__testmultiplegenomes.RAST.CDS.786 or Aliivibrio_sp._A24_bc68__testmultiplegenomes.RAST.CDS.412 or Aliivibrio_sp._A24_bc68__testmultiplegenomes.RAST.CDS.3518

81. Transport of Ammonium ion
   Ammonium [extracellular space] <=> Ammonium [cytosol]

82. NADH:flavorubredoxin oxidoreductase, reversible
   H+ + NADH + 2 Nitric oxide <=> H2O + Nitrous oxide + NAD+  (cytosol)
   Genes: Aliivibrio_sp._A24_bc68__testmultiplegenomes.RAST.CDS.831 or Aliivibrio_sp._A24_bc68__testmultiplegenomes.RAST.CDS.830

83. nickel transport via ABC system, EC 3.6.3.24
   ATP [cytosol] + H2O [cytosol] + nickel [extracellular space] => ADP [cytosol] + H+ [cytosol] + nickel [cytosol] + phosphate [cytosol]
   Genes: (Aliivibrio_sp._A24_bc68__testmultiplegenomes.RAST.CDS.2152 or Aliivibrio_sp._A24_bc68__testmultiplegenomes.RAST.CDS.2151) or Aliivibrio_sp._A24_bc68__testmultiplegenomes.RAST.CDS.2154 or Aliivibrio_sp._A24_bc68__testmultiplegenomes.RAST.CDS.2175 or Aliivibrio_sp._A24_bc68__testmultiplegenomes.RAST.CDS.2176 or Aliivibrio_sp._A24_bc68__testmultiplegenomes.RAST.CDS.2178 or Aliivibrio_sp._A24_bc68__testmultiplegenomes.RAST.CDS.2177 or (Aliivibrio_sp._A24_bc68__testmultiplegenomes.RAST.CDS.2155 or Aliivibrio_sp._A24_bc68__testmultiplegenomes.RAST.CDS.118) or Aliivibrio_sp._A24_bc68__testmultiplegenomes.RAST.CDS.2174

84. NMN permease
   NMN [extracellular space] => NMN [cytosol]
   Genes: Aliivibrio_sp._A24_bc68__testmultiplegenomes.RAST.CDS.1542

85. O2 transport in via diffusion
   O2 [extracellular space] => O2 [cytosol]

86. Octadecanoate transport via proton symport
   H+ [extracellular space] + octadecanoate (n-C18:0) [extracellular space] => H+ [cytosol] + octadecanoate (n-C18:0) [cytosol]
   Genes: Aliivibrio_sp._A24_bc68__testmultiplegenomes.RAST.CDS.2927 or Aliivibrio_sp._A24_bc68__testmultiplegenomes.RAST.CDS.797 or Aliivibrio_sp._A24_bc68__testmultiplegenomes.RAST.CDS.796 or Aliivibrio_sp._A24_bc68__testmultiplegenomes.RAST.CDS.4152

87. Lead (Pb+2) ABC transporter
   ATP [cytosol] + H2O [cytosol] + Lead [cytosol] => ADP [cytosol] + H+ [cytosol] + Lead [extracellular space] + phosphate [cytosol]
   Genes: Aliivibrio_sp._A24_bc68__testmultiplegenomes.RAST.CDS.1152 or Aliivibrio_sp._A24_bc68__testmultiplegenomes.RAST.CDS.2061

88. L-phenylalanine reversible transport via proton symport
   H+ [extracellular space] + L-phenylalanine [extracellular space] <=> H+ [cytosol] + L-phenylalanine [cytosol]

89. phosphate transport via ABC system, EC 3.6.3.27
   ATP [cytosol] + H2O [cytosol] + phosphate [extracellular space] => ADP [cytosol] + H+ [cytosol] + 2 phosphate [cytosol]
   Genes: (Aliivibrio_sp._A24_bc68__testmultiplegenomes.RAST.CDS.3152 or Aliivibrio_sp._A24_bc68__testmultiplegenomes.RAST.CDS.1012 or Aliivibrio_sp._A24_bc68__testmultiplegenomes.RAST.CDS.618) or (Aliivibrio_sp._A24_bc68__testmultiplegenomes.RAST.CDS.619 or Aliivibrio_sp._A24_bc68__testmultiplegenomes.RAST.CDS.1011) or (Aliivibrio_sp._A24_bc68__testmultiplegenomes.RAST.CDS.1009 or Aliivibrio_sp._A24_bc68__testmultiplegenomes.RAST.CDS.621) or (Aliivibrio_sp._A24_bc68__testmultiplegenomes.RAST.CDS.3404 or Aliivibrio_sp._A24_bc68__testmultiplegenomes.RAST.CDS.1699) or (Aliivibrio_sp._A24_bc68__testmultiplegenomes.RAST.CDS.620 or Aliivibrio_sp._A24_bc68__testmultiplegenomes.RAST.CDS.1010)

90. PIt6b irreversible
   H+ [extracellular space] + phosphate [extracellular space] => H+ [cytosol] + phosphate [cytosol]
   Genes: Aliivibrio_sp._A24_bc68__testmultiplegenomes.RAST.CDS.378

91. PIt7ir
   3 Sodium [extracellular space] + phosphate [extracellular space] => 3 Sodium [cytosol] + phosphate [cytosol]
   Genes: Aliivibrio_sp._A24_bc68__testmultiplegenomes.RAST.CDS.2393

92. Pantothenate reversible transport via proton symport
   H+ [extracellular space] + (R)-Pantothenate [extracellular space] <=> H+ [cytosol] + (R)-Pantothenate [cytosol]

93. Diphosphate export via proton symport
   H+ [cytosol] + Diphosphate [cytosol] => H+ [extracellular space] + Diphosphate [extracellular space]
   Genes: Aliivibrio_sp._A24_bc68__testmultiplegenomes.RAST.CDS.378

94. 3-phenylpropionate transport via proton symport, reversible
   H+ [extracellular space] + Phenylpropanoate [extracellular space] <=> H+ [cytosol] + Phenylpropanoate [cytosol]
   Genes: Aliivibrio_sp._A24_bc68__testmultiplegenomes.RAST.CDS.246

95. phosphonate transport via ABC system
   ATP [cytosol] + H2O [cytosol] + Phosphonate [extracellular space] <=> ADP [cytosol] + H+ [cytosol] + phosphate [cytosol] + Phosphonate [cytosol]
   Genes: Aliivibrio_sp._A24_bc68__testmultiplegenomes.RAST.CDS.4039

96. L-proline transport via ABC system
   ATP [cytosol] + H2O [cytosol] + L-proline [extracellular space] => ADP [cytosol] + H+ [cytosol] + phosphate [cytosol] + L-proline [cytosol]
   Genes: Aliivibrio_sp._A24_bc68__testmultiplegenomes.RAST.CDS.2055 or Aliivibrio_sp._A24_bc68__testmultiplegenomes.RAST.CDS.2056 or (Aliivibrio_sp._A24_bc68__testmultiplegenomes.RAST.CDS.3995 or Aliivibrio_sp._A24_bc68__testmultiplegenomes.RAST.CDS.3996 or Aliivibrio_sp._A24_bc68__testmultiplegenomes.RAST.CDS.2057)

97. Na+/Proline-L Symporter
   Sodium [extracellular space] + L-proline [extracellular space] => Sodium [cytosol] + L-proline [cytosol]
   Genes: Aliivibrio_sp._A24_bc68__testmultiplegenomes.RAST.CDS.3501

98. Putrescine-ABC transport, EC 3.6.3.31
   ATP [cytosol] + H2O [cytosol] + Putrescine [extracellular space] => ADP [cytosol] + H+ [cytosol] + phosphate [cytosol] + Putrescine [cytosol]
   Genes: Aliivibrio_sp._A24_bc68__testmultiplegenomes.RAST.CDS.1449 or (Aliivibrio_sp._A24_bc68__testmultiplegenomes.RAST.CDS.1448 or Aliivibrio_sp._A24_bc68__testmultiplegenomes.RAST.CDS.1447) or Aliivibrio_sp._A24_bc68__testmultiplegenomes.RAST.CDS.1451 or Aliivibrio_sp._A24_bc68__testmultiplegenomes.RAST.CDS.1450

99. putrescine transport in via proton symport
   H+ [extracellular space] + Putrescine [extracellular space] => H+ [cytosol] + Putrescine [cytosol]
   Genes: Aliivibrio_sp._A24_bc68__testmultiplegenomes.RAST.CDS.4077

100. riboflavin transport in via proton symport reversible
   H+ [extracellular space] + Riboflavin [extracellular space] <=> H+ [cytosol] + Riboflavin [cytosol]

101. D-ribose transport via ABC system, EC 3.6.3.17
   ATP [cytosol] + H2O [cytosol] + D-ribose [extracellular space] => ADP [cytosol] + H+ [cytosol] + phosphate [cytosol] + D-ribose [cytosol]
   Genes: Aliivibrio_sp._A24_bc68__testmultiplegenomes.RAST.CDS.1287 or Aliivibrio_sp._A24_bc68__testmultiplegenomes.RAST.CDS.1286 or Aliivibrio_sp._A24_bc68__testmultiplegenomes.RAST.CDS.1289 or Aliivibrio_sp._A24_bc68__testmultiplegenomes.RAST.CDS.1288

102. salicin transport via PEP:Pyr PTS
   Phosphoenolpyruvate [cytosol] + Salicin [extracellular space] => Pyruvate [cytosol] + Salicin 6-phosphate [cytosol]
   Genes: Aliivibrio_sp._A24_bc68__testmultiplegenomes.RAST.CDS.712

103. D sorbitol transport via PEPPyr PTS
   Phosphoenolpyruvate [cytosol] + D-glucitol [extracellular space] => Pyruvate [cytosol] + D-Sorbitol 6-phosphate [cytosol]
   Genes: Aliivibrio_sp._A24_bc68__testmultiplegenomes.RAST.CDS.712

104. L-serine reversible transport via proton symport
   H+ [extracellular space] + L-serine [extracellular space] <=> H+ [cytosol] + L-serine [cytosol]
   Genes: Aliivibrio_sp._A24_bc68__testmultiplegenomes.RAST.CDS.1628

105. Siroheme transport via ABC system
   ATP [cytosol] + H2O [cytosol] + Siroheme [extracellular space] => ADP [cytosol] + H+ [cytosol] + phosphate [cytosol] + Siroheme [cytosol]

106. sulfate transport in via proton symport
   H+ [extracellular space] + sulfate [extracellular space] <=> H+ [cytosol] + sulfate [cytosol]
   Genes: Aliivibrio_sp._A24_bc68__testmultiplegenomes.RAST.CDS.3993 or Aliivibrio_sp._A24_bc68__testmultiplegenomes.RAST.CDS.863

107. spermidine transport via ABC system, EC 3.6.3.31
   ATP [cytosol] + H2O [cytosol] + Spermidine [extracellular space] => ADP [cytosol] + H+ [cytosol] + phosphate [cytosol] + Spermidine [cytosol]
   Genes: Aliivibrio_sp._A24_bc68__testmultiplegenomes.RAST.CDS.1449 or (Aliivibrio_sp._A24_bc68__testmultiplegenomes.RAST.CDS.1447 or Aliivibrio_sp._A24_bc68__testmultiplegenomes.RAST.CDS.1448) or Aliivibrio_sp._A24_bc68__testmultiplegenomes.RAST.CDS.1451 or Aliivibrio_sp._A24_bc68__testmultiplegenomes.RAST.CDS.1450

108. Succintate transport via proton symport (3 H)
   3 H+ [extracellular space] + Succinate [extracellular space] => 3 H+ [cytosol] + Succinate [cytosol]
   Genes: Aliivibrio_sp._A24_bc68__testmultiplegenomes.RAST.CDS.551 or Aliivibrio_sp._A24_bc68__testmultiplegenomes.RAST.CDS.264

109. succinate transport via proton symport
   H+ [extracellular space] + Succinate [extracellular space] <=> H+ [cytosol] + Succinate [cytosol]

110. sucrose transport via PEP:Pyr PTS
   Phosphoenolpyruvate [cytosol] + Sucrose [extracellular space] => Pyruvate [cytosol] + Sucrose 6-phosphate [cytosol]
   Genes: Aliivibrio_sp._A24_bc68__testmultiplegenomes.RAST.CDS.3676 or Aliivibrio_sp._A24_bc68__testmultiplegenomes.RAST.CDS.3676 or Aliivibrio_sp._A24_bc68__testmultiplegenomes.RAST.CDS.712

111. sulfate transport via ABC system, EC 3.6.3.25
   ATP [cytosol] + H2O [cytosol] + sulfate [extracellular space] => ADP [cytosol] + H+ [cytosol] + phosphate [cytosol] + sulfate [cytosol]
   Genes: Aliivibrio_sp._A24_bc68__testmultiplegenomes.RAST.CDS.715

112. Thymidine Transport in via Proton Symport Reversible
   H+ [extracellular space] + Thymidine [extracellular space] <=> H+ [cytosol] + Thymidine [cytosol]
   Genes: Aliivibrio_sp._A24_bc68__testmultiplegenomes.RAST.CDS.1176

113. thiamine transport via ABC system
   ATP [cytosol] + H2O [cytosol] + Thiamin [extracellular space] => ADP [cytosol] + H+ [cytosol] + phosphate [cytosol] + Thiamin [cytosol]
   Genes: Aliivibrio_sp._A24_bc68__testmultiplegenomes.RAST.CDS.2612 and Aliivibrio_sp._A24_bc68__testmultiplegenomes.RAST.CDS.2610 and Aliivibrio_sp._A24_bc68__testmultiplegenomes.RAST.CDS.2611

114. trehalose transport via PEP:Pyr PTS, EC 2.7.1.69
   Phosphoenolpyruvate [cytosol] + Trehalose [extracellular space] => Pyruvate [cytosol] + alpha,alpha-Trehalose 6-phosphate [cytosol]
   Genes: Aliivibrio_sp._A24_bc68__testmultiplegenomes.RAST.CDS.3124 or Aliivibrio_sp._A24_bc68__testmultiplegenomes.RAST.CDS.3124 or Aliivibrio_sp._A24_bc68__testmultiplegenomes.RAST.CDS.712

115. L-tryptophan reversible transport via proton symport
   H+ [extracellular space] + L-tryptophan [extracellular space] <=> H+ [cytosol] + L-tryptophan [cytosol]

116. Tetradecanoate transport via proton symport
   H+ [extracellular space] + tetradecanoate (n-C14:0) [extracellular space] => H+ [cytosol] + tetradecanoate (n-C14:0) [cytosol]
   Genes: Aliivibrio_sp._A24_bc68__testmultiplegenomes.RAST.CDS.796 or Aliivibrio_sp._A24_bc68__testmultiplegenomes.RAST.CDS.797 or Aliivibrio_sp._A24_bc68__testmultiplegenomes.RAST.CDS.2927 or Aliivibrio_sp._A24_bc68__testmultiplegenomes.RAST.CDS.4152

117. L-tyrosine reversible transport via proton symport
   H+ [extracellular space] + L-tyrosine [extracellular space] <=> H+ [cytosol] + L-tyrosine [cytosol]
   Genes: Aliivibrio_sp._A24_bc68__testmultiplegenomes.RAST.CDS.1600 or Aliivibrio_sp._A24_bc68__testmultiplegenomes.RAST.CDS.1634 or Aliivibrio_sp._A24_bc68__testmultiplegenomes.RAST.CDS.1633

118. uracil transport in via proton symport
   H+ [extracellular space] + uracil [extracellular space] => H+ [cytosol] + uracil [cytosol]
   Genes: Aliivibrio_sp._A24_bc68__testmultiplegenomes.RAST.CDS.682 or Aliivibrio_sp._A24_bc68__testmultiplegenomes.RAST.CDS.682

119. Uridine Transport in via Proton Symport Reversible
   H+ [extracellular space] + Uridine [extracellular space] <=> H+ [cytosol] + Uridine [cytosol]
   Genes: Aliivibrio_sp._A24_bc68__testmultiplegenomes.RAST.CDS.1176

120. L-valine reversible transport via proton symport
   H+ [extracellular space] + L-valine [extracellular space] <=> H+ [cytosol] + L-valine [cytosol]

121. xanthine transport in via proton symport
   H+ [extracellular space] + Xanthine [extracellular space] => H+ [cytosol] + Xanthine [cytosol]
   Genes: Aliivibrio_sp._A24_bc68__testmultiplegenomes.RAST.CDS.2749 or Aliivibrio_sp._A24_bc68__testmultiplegenomes.RAST.CDS.2749

122. zinc transport via ABC system, EC 3.6.3.5
   ATP [cytosol] + H2O [cytosol] + Zinc [extracellular space] => ADP [cytosol] + H+ [cytosol] + phosphate [cytosol] + Zinc [cytosol]
   Genes: Aliivibrio_sp._A24_bc68__testmultiplegenomes.RAST.CDS.2012 or Aliivibrio_sp._A24_bc68__testmultiplegenomes.RAST.CDS.2015 or (Aliivibrio_sp._A24_bc68__testmultiplegenomes.RAST.CDS.2013 or Aliivibrio_sp._A24_bc68__testmultiplegenomes.RAST.CDS.2014)

123. Major Facilitator (Mfs) Tcdb:2.A.18.6.3
   L-glutamate [extracellular space] + Sodium [extracellular space] => L-glutamate [cytosol] + Sodium [cytosol]
   Genes: Aliivibrio_sp._A24_bc68__testmultiplegenomes.RAST.CDS.1797 or Aliivibrio_sp._A24_bc68__testmultiplegenomes.RAST.CDS.3112 or Aliivibrio_sp._A24_bc68__testmultiplegenomes.RAST.CDS.1651 or Aliivibrio_sp._A24_bc68__testmultiplegenomes.RAST.CDS.3901 or Aliivibrio_sp._A24_bc68__testmultiplegenomes.RAST.CDS.3143 or Aliivibrio_sp._A24_bc68__testmultiplegenomes.RAST.CDS.3113

124. Lysine/Cadaverine antiporter
   1,5-Diaminopentane [cytosol] + H+ [extracellular space] + L-lysine [extracellular space] <=> 1,5-Diaminopentane [extracellular space] + H+ [cytosol] + L-lysine [cytosol]
   Genes: Aliivibrio_sp._A24_bc68__testmultiplegenomes.RAST.CDS.558

125. L-lysine transport out via proton antiport reversible
   H+ [extracellular space] + L-lysine [cytosol] <=> H+ [cytosol] + L-lysine [extracellular space]
   Genes: Aliivibrio_sp._A24_bc68__testmultiplegenomes.RAST.CDS.3337 or Aliivibrio_sp._A24_bc68__testmultiplegenomes.RAST.CDS.3640 or Aliivibrio_sp._A24_bc68__testmultiplegenomes.RAST.CDS.1745 or Aliivibrio_sp._A24_bc68__testmultiplegenomes.RAST.CDS.3954 or Aliivibrio_sp._A24_bc68__testmultiplegenomes.RAST.CDS.3442 or Aliivibrio_sp._A24_bc68__testmultiplegenomes.RAST.CDS.1273

126. L-lysine transport via ABC system, EC 3.6.3.21
   ATP [cytosol] + H2O [cytosol] + L-lysine [extracellular space] => ADP [cytosol] + H+ [cytosol] + L-lysine [cytosol] + phosphate [cytosol]
   Genes: Aliivibrio_sp._A24_bc68__testmultiplegenomes.RAST.CDS.1039 or Aliivibrio_sp._A24_bc68__testmultiplegenomes.RAST.CDS.1041

127. Copper transport via ABC system, EC 3.6.3.4
   ATP [cytosol] + Cu2+ [extracellular space] + H2O [cytosol] => ADP [cytosol] + Cu2+ [cytosol] + H+ [cytosol] + phosphate [cytosol]
   Genes: Aliivibrio_sp._A24_bc68__testmultiplegenomes.RAST.CDS.1152 or Aliivibrio_sp._A24_bc68__testmultiplegenomes.RAST.CDS.1460 or Aliivibrio_sp._A24_bc68__testmultiplegenomes.RAST.CDS.2061

128. Copper export via ATPase, EC 3.6.3, 3.6.3.4
   ATP [cytosol] + Cu2+ [cytosol] + H2O [cytosol] => ADP [cytosol] + Cu2+ [extracellular space] + H+ [cytosol] + phosphate [cytosol]
   Genes: Aliivibrio_sp._A24_bc68__testmultiplegenomes.RAST.CDS.2061 or Aliivibrio_sp._A24_bc68__testmultiplegenomes.RAST.CDS.1460 or Aliivibrio_sp._A24_bc68__testmultiplegenomes.RAST.CDS.1152

129. formate transport in via proton symport
   Formate [extracellular space] + H+ [extracellular space] <=> Formate [cytosol] + H+ [cytosol]
   Genes: Aliivibrio_sp._A24_bc68__testmultiplegenomes.RAST.CDS.3477 or Aliivibrio_sp._A24_bc68__testmultiplegenomes.RAST.CDS.2964

130. OxalateFormate antiporter
   Formate [cytosol] + oxalate(2-) [extracellular space] <=> Formate [extracellular space] + oxalate(2-) [cytosol]
   Genes: Aliivibrio_sp._A24_bc68__testmultiplegenomes.RAST.CDS.3199

131. potassium transport via uniport reversible (facilitated diffusion)
   potassium [extracellular space] <=> potassium [cytosol]

132. potassium proton antiporter irreversible
   H+ [extracellular space] + potassium [cytosol] => H+ [cytosol] + potassium [extracellular space]
   Genes: Aliivibrio_sp._A24_bc68__testmultiplegenomes.RAST.CDS.2657

133. potassium irreversible transport  via proton symport
   H+ [extracellular space] + potassium [extracellular space] => H+ [cytosol] + potassium [cytosol]
   Genes: (Aliivibrio_sp._A24_bc68__testmultiplegenomes.RAST.CDS.92 or Aliivibrio_sp._A24_bc68__testmultiplegenomes.RAST.CDS.93) or (Aliivibrio_sp._A24_bc68__testmultiplegenomes.RAST.CDS.91 or Aliivibrio_sp._A24_bc68__testmultiplegenomes.RAST.CDS.36)